Pathway: Phosphotransferase system (PTS) - Xanthomonas citri pv. citri NT17
KEGG pathway xcn02060
Organism: Xanthomonas citri pv. citri NT17 (Prokaryotes > Bacteria > other Gammaproteobacteria > Xanthomonas)
Projected from a reference pathway through KEGG orthologs, so not all of it need apply to this organism.
Class: Environmental Information Processing > Membrane transport

Interactions and regulation (reference wiring, genes placed by orthology):
  Key: -> activation, -| inhibition, => induced expression, =| repressed expression, --- binding, -+- dissociation, ..> indirect effect, -/- lost interaction, ... state change.
  J169_03162 [ptsI] -> J169_03161 [ptsH] (phosphorylation)
  J169_03161 [ptsH] -> J169_03160 [manXa] (phosphorylation)
  J169_03160 [manXa] is linked to D-Mannose 6-phosphate (relation type not given)
  J169_03162 [ptsI] -> J169_02673 [fruB]/J169_03161 [ptsH] (phosphorylation)
  J169_02673 [fruB]/J169_03161 [ptsH] -> J169_02675 [fruA] (phosphorylation)
  D-Mannose is linked to J169_03160 [manXa] (relation type not given)
  J169_02674 [fruK] is linked to beta-D-Fructose 1,6-bisphosphate (relation type not given)
  Nitrogen is linked to J169_03157 [ptsN] (relation type not given)

Genes:
  J169_03162: phosphoenolpyruvate--protein phosphotransferase [K08483; EC 2.7.3.9]
  J169_03161: Phosphotransferase System HPr (HPr) Family [K02784]
  J169_03160: Phosphotransferase system, mannose/fructose-specific component IIA [K02793; EC 2.7.1.191]
  J169_02673: Phosphocarrier protein HPr/phosphoenolpyruvate--protein phosphotransferase [K23993; EC 2.7.3.9, 2.7.1.202]
  J169_02675: PTS system D-fructose-specific IIB component (F1P-forming), Frc family [K02770; EC 2.7.1.202]
  J169_02674: fructose-1-phosphate kinase [K00882; EC 2.7.1.56]
  J169_03157: PTS IIA-like nitrogen-regulatory protein PtsN [K02806; EC 2.7.1.-]
